ATLASmodel_new (apachecolab/GEM-Generation-Pipeline): Styrene degradation
Organism: an organism or community that the file does not name
14 reactions.
The model file names no subsystems; reactions are grouped by the subsystem or pathway that their identifiers have in BiGG, VMH, KEGG or MetaCyc, so a group may be only a fragment of its pathway.

reaction | equation | compartment | EC | gene rule | PMID
R12777 | NADPH + Oxygen + H+ + 3-Hydroxyphenylacetate <=> H2O + NADP+|NADP|Nicotinamideadenine dinucleotide phosphate|beta-Nicotinamideadenine dinucleotide phosphate|TPN|Triphosphopyridinenucleotide| + Homogentisate | several | - | - | -
R14967 | NADH|DPNH|Reducednicotinamide adenine dinucleotide| + Oxygen + H+ + 2-Hydroxyphenylacetate <=> H2O + NAD+|NAD|Nicotinamideadenine dinucleotide|DPN|Diphosphopyridinenucleotide|Nadide| + Homogentisate | several | - | - | -
R6196 | NAD+|NAD|Nicotinamideadenine dinucleotide|DPN|Diphosphopyridinenucleotide|Nadide| + Styrene-cis-2,3-dihydrodiol <=> NADH|DPNH|Reducednicotinamide adenine dinucleotide| + H+ + 3-Vinylcatechol | several | - | - | -
R12586 | NADH|DPNH|Reducednicotinamide adenine dinucleotide| + Oxygen + H+ + Styrene <=> NAD+|NAD|Nicotinamideadenine dinucleotide|DPN|Diphosphopyridinenucleotide|Nadide| + Styrene-cis-2,3-dihydrodiol | several | - | - | -
R10923 | Oxygen + 3-Vinylcatechol <=> 2-Hydroxy-6-oxoocta-2,4,7-trienoate | several | - | - | -
R131047 | H2O + 2-Hydroxy-6-oxoocta-2,4,7-trienoate <=> Acrylic acid + 2-Hydroxy-2,4-pentadienoate | several | - | - | -
R117855 | Acetate + Propenoyl-CoA <=> Acetyl-CoA|Acetylcoenzyme A| + Acrylic acid | several | - | - | -
R117709 | Acetyl-CoA|Acetylcoenzyme A| + (S)-Lactate <=> Acetate + Lactoyl-CoA | several | - | - | -
R129923 | H2O + Acrylamide <=> Ammonia + Acrylic acid | several | - | - | -
R130603 | Ammonia + Acrylic acid <=> 2 H2O + Acrylonitrile | several | - | - | -
R132900 | Acrylamide <=> H2O + Acrylonitrile | several | - | - | -
R130589 | Ammonia + Phenylacetic acid <=> 2 H2O + Phenylacetonitrile | several | - | - | -
R132901 | 2-Phenylacetamide <=> H2O + Phenylacetonitrile | several | - | - | -
R137867 | (S)-2-Phenyloxirane <=> Phenylacetaldehyde | several | - | - | -